One subsystem of Escherichia_18 (cgj-tang/MAMBO_MCMC_run), a genome-scale metabolic model of an organism or community that the file does not name: 5 reactions and 7 genes.
The model file names no subsystems; reactions are grouped by the subsystem or pathway that their identifiers have in BiGG, VMH, KEGG or MetaCyc, so a group may be only a fragment of its pathway.

- NADPH + H+ + d-biotin d-sulfoxide <-> H2O + NADP + BIOT in the cytosol_0. Biotin sulfoxide reductase, encoded by kb|g.1445.peg.2838.
- L-Alanine + H+ + Pimeloyl-CoA -> CoA + CO2 + 8-Amino-7-oxononanoate in the cytosol_0. 6-Carboxyhexanoyl-CoA:L-alanine C-carboxyhexanoyltransferase (EC 2.3.1.47), encoded by (kb|g.1445.peg.4103) or (kb|g.1445.peg.2305).
- S-Adenosyl-L-methionine + 8-Amino-7-oxononanoate <-> 7-8-Diaminononanoate + S-Adenosyl-4-methylthio-2-oxobutanoate in the cytosol_0. S-Adenosyl-L-methionine:8-amino-7-oxononanoate aminotransferase (EC 2.6.1.62), encoded by kb|g.1445.peg.4211.
- ATP + CO2 + 7-8-Diaminononanoate -> ADP + Phosphate + 3 H+ + Dethiobiotin in the cytosol_0. 7,8-Diaminononanoate:carbon-dioxide cyclo-ligase (EC 6.3.3.3), encoded by (kb|g.1445.peg.4589) or (kb|g.1445.peg.593).
- PPi + Biotinyl-5-AMP -> ATP + H+ + BIOT in the cytosol_0. Biotin:CoA ligase (AMP-forming) (EC 6.2.1.11, 6.3.4.10, 6.3.4.11), encoded by kb|g.1445.peg.3359.

Genes: kb|g.1445.peg.2838, kb|g.1445.peg.4103, kb|g.1445.peg.2305, kb|g.1445.peg.3359, kb|g.1445.peg.4589, kb|g.1445.peg.593, kb|g.1445.peg.4211

Subsystem: Biotin metabolism